Cardiolipin Biosynthesis CL(10:0/10:0/22:0/28:0) (PW003670)

Organism: Saccharomyces cerevisiae S288C
Source: YMDB

Proteins:
Probable 1-acyl-sn-glycerol-3-phosphate acyltransferase (SLC1, YDL052C, P33333); Glycerol-3-phosphate O-acyltransferase 1 (GPT1, YBL011W, P32784); Glycerol-3-phosphate O-acyltransferase 2 (GPT2, YKR067W, P36148); Lysophospholipid acyltransferase (ALE1, YOR175C, Q08548); CDP-diacylglycerol--glycerol-3-phosphate 3-phosphatidyltransferase (PGS1, YCL004W, P25578); Phosphatidate cytidylyltransferase (CDS1, YBR029C, P38221); Cardiolipin synthase (CRD1, YDL142C, Q07560); Lipase 5 (TGL5, YOR081C, Q12043); Lipase 4 (TGL4, YKR089C, P36165); Phosphatidylglycerophosphatase GEP4, mitochondrial (GEP4, YHR100C, P38812); Taz1p (N1NWI7); Cld1p (N1P9W4); Mitochondrial distribution and morphology protein 35 (MDM35, YKL053C-A, O60200); Mitochondrial distribution and morphology protein 10 (MDM10, YAL010C, P18409); Maintenance of mitochondrial morphology protein 1 (MMM1, YLL006W, P41800); Mitochondrial distribution and morphology protein 34 (MDM34, YGL219C, P53083); Phosphatidate cytidylyltransferase, mitochondrial (TAM41, YGR046W, P53230); Protein UPS1, mitochondrial (UPS1, YLR193C, Q05776); Lysophosphatidic acid:oleoyl-CoA acyltransferase 1 (LOA1, YPR139C, Q06508); Mitochondrial distribution and morphology protein 12 (MDM12, YOL009C, Q92328)

Metabolites:
Coenzyme A; Glycerol 3-phosphate; Pyrophosphate; LPA(16:0/0:0); Cytidine triphosphate; Palmityl-CoA; Dihydroxyacetone phosphate; Cytidine monophosphate; NADPH; NADP; hexadec-2-enoyl-CoA; palmitoyl-CoA; hydron; water; phosphate; PA(16:0/16:1(9Z)); CL(10:0/10:0/22:0/28:0); 1-MLCL(0:0/10:0/10:0/22:0); 2-MLCL(10:0/10:0/22:0/0:0); CDP-DG(10:0/10:0); CDP-DG(22:0/28:0); PA(10:0/10:0); Glycerone phosphate; PG(10:0/10:0); PGP(10:0/10:0)

Reactions of these enzymes among the pathway's metabolites:
1. PA(10:0/10:0) + Hydrogen Ion + Cytidine triphosphate => Pyrophosphate + CDP-DG(10:0/10:0); enzyme: Phosphatidate cytidylyltransferase (CDS1), Phosphatidate cytidylyltransferase, mitochondrial (TAM41)
2. CDP-DG(10:0/10:0) + Glycerol 3-phosphate => PGP(10:0/10:0) + hydron + Cytidine monophosphate; enzyme: CDP-diacylglycerol--glycerol-3-phosphate 3-phosphatidyltransferase (PGS1)
3. PGP(10:0/10:0) + water => phosphate + PG(10:0/10:0); enzyme: Phosphatidylglycerophosphatase GEP4, mitochondrial (GEP4)
4. PG(10:0/10:0) + CDP-DG(22:0/28:0) => Cytidine monophosphate + Hydrogen Ion + CL(10:0/10:0/22:0/28:0); enzyme: Cardiolipin synthase (CRD1)
5. CL(10:0/10:0/22:0/28:0) => 1-MLCL(0:0/10:0/10:0/22:0); enzyme: Cld1p (N1P9W4)
6. 2-MLCL(10:0/10:0/22:0/0:0) => CL(10:0/10:0/22:0/28:0); enzyme: Taz1p (N1NWI7)